43770.575 (emmamglass/PATHGENN): Phenylalanine, tyrosine and tryptophan biosynthesis
Organism: Corynebacterium striatum
18 reactions and 23 genes.
The model file names no subsystems; reactions are grouped by the subsystem or pathway that their identifiers have in BiGG, VMH, KEGG or MetaCyc, so a group may be only a fragment of its pathway.
Gene identifiers with a prefix, such as mgry:MSR1_10190, appear to be sequence matches in KEGG and can belong to other species.

1. L-Arogenate hydro-lyase (decarboxylating), EC 4.2.1.51, 4.2.1.91
   Pretyrosine + H+ => L-Phenylalanine + H2O + CO2  (cytosol)
   Genes: mgry:MSR1_10190 or pgb:H744_1c1050 or cstr:CBE89_02005 or ipo:Ilyop_1568 or cun:Cul210932_2191

2. Dahpsyn-Rxn.N, EC 2.5.1.54, 4.1.2.15
   H2O + Phosphoenolpyruvate + D-Erythrose4-phosphate => DAHP + Phosphate  (cytosol)
   Genes: cstr:CBE89_05010

3. 3-Dehydroquinate-Synthase-Rxn.D, EC 4.2.3.4
   DAHP => Phosphate + 5-Dehydroquinate  (cytosol)
   Genes: cstr:CBE89_06670

4. 3-DEHYDROQUINATE-DEHYDRATASE-RXN, EC 4.2.1.10
   5-Dehydroquinate <=> 3-Dehydroshikimate + H2O  (cytosol)
   Genes: cstr:CBE89_06675

5. Shikimate 5-Dehydrogenase, EC 1.1.1.25, 1.1.1.282
   Shikimate + NADP <=> NADPH + H+ + 3-Dehydroshikimate  (cytosol)
   Genes: cstr:CBE89_06650

6. ATP:shikimate 3-phosphotransferase, EC 2.7.1.71
   ATP + Shikimate <=> ADP + H+ + 3-phosphoshikimate  (cytosol)
   Genes: cstr:CBE89_06665

7. 3-Phosphoshikimate 1-Carboxyvinyltransferase, EC 2.5.1.19
   3-phosphoshikimate + Phosphoenolpyruvate => 5-O--1-Carboxyvinyl-3-phosphoshikimate + Phosphate  (cytosol)
   Genes: cstr:CBE89_10115

8. Chorismate Synthase, EC 4.2.3.5
   5-O--1-Carboxyvinyl-3-phosphoshikimate => Phosphate + Chorismate  (cytosol)
   Genes: cstr:CBE89_06660 or brv:CFK39_00005

9. ANS, EC 4.1.3.27
   L-Glutamine + Chorismate => Pyruvate + L-Glutamate + H+ + Anthranilate  (cytosol)
   Genes: cstr:CBE89_01285 or cstr:CBE89_01280

10. ANPRT, EC 2.4.2.18
   Anthranilate + PRPP => N-5-phosphoribosyl-anthranilate + PPi + H+  (cytosol)
   Genes: daa:AKL17_1428 or cstr:CBE89_01275

11. Pra Isomerase, EC 5.3.1.24
   N-5-phosphoribosyl-anthranilate <=> 1-(2-carboxyphenylamino)-1-deoxyribulose 5-phosphate  (cytosol)
   Genes: cstr:CBE89_01270

12. 1-(2-Carboxyphenylamino)-1-deoxy-D-ribulose-5-phosphate, EC 4.1.1.48
   1-(2-carboxyphenylamino)-1-deoxyribulose 5-phosphate + H+ => H2O + CO2 + Indoleglycerol phosphate  (cytosol)
   Genes: cstr:CBE89_01270 or cstr:CBE89_05345

13. (1S,2R)-1-C-(Indol-3-Yl)Glycerol 3-Phosphate D-Glyceraldehyde-3-Phosphate-Lyase, EC 4.1.2.8, 4.2.1.20
   Indoleglycerol phosphate <=> indol + Glyceraldehyde3-phosphate  (cytosol)
   Genes: cstr:CBE89_01260 or cstr:CBE89_01265

14. L-Serine hydro-lyase (adding indoleglycerol-phosphate), EC 4.2.1.122, 4.2.1.20
   L-Serine + indol => L-Tryptophan + H2O  (cytosol)
   Genes: cstr:CBE89_01260 or cstr:CBE89_01265

15. Chorismate Pyruvate-Lyase (Amino-Accepting; Anthranilate-Forming), EC 4.1.3.27
   NH3 + Chorismate => H2O + Pyruvate + H+ + Anthranilate  (cytosol)
   Genes: cstr:CBE89_01285 or cstr:CBE89_01280

16. Chorismate Mutase, EC 5.4.99.5
   Chorismate => Prephenate  (cytosol)
   Genes: cstr:CBE89_09510

17. Prephenate Dehydratase, EC 4.2.1.51, 4.2.1.91
   Prephenate + H+ => Phenylpyruvate + H2O + CO2  (cytosol)
   Genes: mgry:MSR1_10190 or pgb:H744_1c1050 or cstr:CBE89_02005 or ipo:Ilyop_1568 or cun:Cul210932_2191

18. Prephenate Dehydrogenase, EC 1.3.1.12
   NAD + Prephenate => NADH + CO2 + p-hydroxyphenylpyruvate  (cytosol)
   Genes: cstr:CBE89_13050